Phenylalanine metabolism in an organism or community that the file does not name
Subsystem of 1496.2549.PATRIC.KEGGprot.bhi (csbl/cdifficile_diet_interactions), a genome-scale metabolic model of an organism or community that the file does not name. It holds 15 reactions and 36 genes.
The model file names no subsystems; reactions are grouped by the subsystem or pathway that their identifiers have in BiGG, VMH, KEGG or MetaCyc, so a group may be only a fragment of its pathway.
Gene identifiers with a prefix, such as tep:TepRe1_1798, appear to be sequence matches in KEGG and can belong to other species.

- (E)-Cinnamate + NADH + H+ <=> Phenylpropanoate + NAD in the cytosol. Phenylpropanoate:NAD+ delta2-oxidoreductase (EC 1.3.1.31), encoded by tep:TepRe1_1798 or twi:Thewi_0323 or nth:Nther_1022.
- NADH + O2 + H+ + Phenylpropanoate => cis-3-(3-carboxyethyl)-3,5-cyclohexadiene-1,2-diol + NAD in the cytosol. 3-phenylpropanoate,NADH:oxygen oxidoreductase (2,3-hydroxylating) (EC 1.14.12.19), encoded by mten:GWK48_09685.
- Hippurate + H2O <=> Glycine + Benzoate in the cytosol. N-Benzoylglycine amidohydrolase (EC 3.5.1.32), encoded by cjj:CJJ81176_1004 or ngl:RG1141_CH37520 or ear:CCG31310 or sht:KO02_09355 or neo:CYG48_17335 or roy:G3A56_12125 or bapi:BBC0122_000750 or ngg:RG540_CH38170 or rjg:CCGE525_33350 or bage:BADSM9389_38660 or cpau:EHF44_05290.
- Caffeoyl-CoA + S-Adenosyl-L-methionine <=> Feruloyl-CoA + S-Adenosyl-homocysteine + H+ in the cytosol. Caffeoyl-CoA O-methyltransferase (EC 2.1.1.104), encoded by bce:BC4378.
- (5Z)-7-carboxy-3-oxohept-5-enoyl-CoA + CoA <=> 5-Carboxy-2-pentenoyl-CoA + Acetyl-CoA in the cytosol. 3-oxo-5,6-dehydrosuberyl-CoA thiolase (EC 2.3.1.16), encoded by nfa:NFA_41970.
- Acetaldehyde + NAD + CoA <=> NADH + Acetyl-CoA + H+ in the cytosol. Acetaldehyde Dehydrogenase (Acetylating) (EC 1.2.1.10), encoded by cdc:CD196_1792 or cdc:CD196_0353 or cdc:CD196_2753.
- Acetyl-CoA + Succinyl-CoA <=> 3-Oxoadipyl-CoA + CoA in the cytosol. Succinyl-CoA:acetyl-CoA C-acyltransferase (EC 2.3.1.-, 2.3.1.16, 2.3.1.174), no gene assigned.
- (3S)-3-Hydroxyadipyl-CoA + NAD <=> 3-Oxoadipyl-CoA + NADH + H+ in the cytosol. 3-Hydroxyadipyl-Coa Dehydrogenase (EC 1.1.1.157, 1.1.1.35), encoded by cdf:CD630_10580.
- 2-Oxepin-2(3H)-ylideneacetyl-CoA => 2-(1,2-Epoxy-1,2-dihydrophenyl)acetyl-CoA in the cytosol. 2-(1,2-Epoxy-1,2-Dihydrophenyl)Acetyl-Coa Isomerase (EC 5.3.3.18), encoded by nfa:NFA_41970.
- Phenylpyruvate + O2 => 2-Hydroxyphenylacetate + CO2 in the cytosol. Phenylpyruvate Dioxygenase (EC 1.13.11.27), encoded by eta:ETA_15010.
- L-Glutamate + Phenylpyruvate <=> 2-Oxoglutarate + L-Phenylalanine in the cytosol. Phenylalanine Transaminase (EC 2.6.1.1, 2.6.1.5, 2.6.1.57), encoded by cdc:CD196_2064 or pdc:CDIF630_03092 or cdf:CD630_15490 or cdf:CD630_01070 or tep:TepRe1_2041 or mdv:C5Q96_00430 or cdc:CD196_2223 or cdf:CD630_13390.
- O2 + L-Phenylalanine => 2-Phenylacetamide + H2O + CO2 in the cytosol. L-Phenylalanine:oxygen 2-oxidoreductase (decarboxylating) (EC 1.11.1.21, 1.11.1.7, 1.13.12.9), no gene assigned.
- 2-Phenylacetamide + H2O + H+ <=> NH3 + PACT in the cytosol. 2-phenylacetamide amidohydrolase (EC 3.5.1.4), encoded by vei:Veis_0353 or fbt:D770_25305 or lagg:B0E33_10030.
- PACT + ATP + CoA => Phenylacetyl-CoA + PPi + AMP + 2 H+ in the cytosol. Phenylacetate-Coa Ligase (EC 6.2.1.30), encoded by dwd:DSCW_47150 or dalk:DSCA_28400 or dba:Dbac_1405.
- NADH + O2 + H+ + (E)-Cinnamate => cis-3-(3-Carboxyethenyl)-3,5-cyclohexadiene-1,2-diol + NAD in the cytosol. trans-Cinnamate,NADH:oxygen oxidoreductase (2,3-hydroxylating) (EC 1.14.12.19), encoded by mten:GWK48_09685.

Genes: dwd:DSCW_47150, dalk:DSCA_28400, dba:Dbac_1405, tep:TepRe1_1798, twi:Thewi_0323, nth:Nther_1022, cjj:CJJ81176_1004, ngl:RG1141_CH37520, ear:CCG31310, sht:KO02_09355, neo:CYG48_17335, roy:G3A56_12125, bapi:BBC0122_000750, ngg:RG540_CH38170, rjg:CCGE525_33350, bage:BADSM9389_38660, cpau:EHF44_05290, bce:BC4378, nfa:NFA_41970, eta:ETA_15010, cdc:CD196_1792, cdc:CD196_0353, cdc:CD196_2753, cdf:CD630_10580, cdc:CD196_2064, pdc:CDIF630_03092, cdf:CD630_15490, cdf:CD630_01070, tep:TepRe1_2041, mdv:C5Q96_00430, cdc:CD196_2223, cdf:CD630_13390, vei:Veis_0353, fbt:D770_25305, lagg:B0E33_10030, mten:GWK48_09685